Path2Models BMID000000141219: Lysine biosynthesis
Organism: Staphylococcus aureus (strain Mu3 / ATCC 700698)
14 reactions and 15 genes.
The model assigns no subsystems; reactions are grouped by the KEGG pathway of their KEGG reaction, so a group may be only a fragment of its pathway. Arrows are two-way because the pipeline did not curate directions.

reaction | equation | compartment | EC | gene rule | PMID
MNXR861_i: ATP:L-aspartate 4-phosphotransferase | ATP + L-aspartate(1-) <=> 4-phosphonato-L-aspartic acid(2-) + ADP | intracellular | 2.7.2.4 | SAHV_1316 or SAHV_1381 | -
MNXR832_i: L-Aspartate-4-semialdehyde:NADP+ oxidoreductase (phosphorylating) | H(+) + 4-phosphonato-L-aspartic acid(2-) + NADPH <=> L-aspartate 4-semialdehyde + NADP(+) + phosphate | intracellular | 1.2.1.11 | SAHV_1382 | -
MNXR3044_i: L-Homoserine:NAD+ oxidoreductase | H(+) + NADH(2-) + L-aspartate 4-semialdehyde <=> L-homoserine zwitterion + NAD(+) | intracellular | 1.1.1.3 | SAHV_1317 | -
MNXR3045_i: L-homoserine:NADP+ oxidoreductase | H(+) + L-aspartate 4-semialdehyde + NADPH <=> L-homoserine zwitterion + NADP(+) | intracellular | 1.1.1.3 | SAHV_1317 | -
MNXR1556_i: 2,3,4,5-Tetrahydrodipicolinate:NADP+ oxidoreductase | H(+) + NADPH + (S)-2,3-dihydrodipicolinate <=> (S)-2,3,4,5-tetrahydrodipicolinate(2-) + NADP(+) | intracellular | 1.3.1.26 | SAHV_1384 | -
MNXR19007_i: LysW-gamma-L-alpha-aminoadipate 6-semialdehyde:NADP+ 6-oxidoreductase (phosphorylating) | H(+) + LysW-gamma-L-alpha-aminoadipyl 6-phosphate + NADPH <=> 2 H(+) + LysW-gamma-L-alpha-aminoadipate 6-semialdehyde + NADP(+) + phosphate | intracellular | 1.2.1.- | SAHV_1050 | -
MNXR15595_i: 2,3,4,5-Tetrahydrodipicolinate:NAD+ oxidoreductase | H(+) + NADH(2-) + (S)-2,3-dihydrodipicolinate <=> (S)-2,3,4,5-tetrahydrodipicolinate(2-) + NAD(+) | intracellular | 1.3.1.26 | SAHV_1384 | -
MNXR7835_i: Acetyl-CoA:L-2,3,4,5-tetrahydrodipicolinate N2-acetyltransferase | H2O + acetyl-CoA(4-) + (S)-2,3,4,5-tetrahydrodipicolinate(2-) <=> CoA + (S)-2-acetamido-6-oxopimelate(2-) | intracellular | 2.3.1.89 | SAHV_1385 | -
MNXR36038_i: R04467 | (S)-2-acetamido-6-oxopimelate(2-) + L-glutamate <=> N-acetyl-LL-2,6-diaminopimelate(1-) + 2-oxoglutarate | intracellular | 2.6.1.- | SAHV_1042 | -
MNXR61396_i: L-aspartate-4-semialdehyde hydro-lyase [adding pyruvate and cyclizing; (2S,4S)-4-hydroxy-2,3,4,5-tetrahydrodipicolinate-forming] | pyruvate + L-aspartate 4-semialdehyde <=> H(+) + H2O + (4S)-4-hydroxy-2,3,4,5-tetrahydro-(2S)-dipicolinate | intracellular | 4.3.3.-, 4.3.3.7 | SAHV_1383 | -
MNXR5251_i: UDP-N-acetylmuramoyl-L-alanyl-D-glutamyl-meso-2,6-diaminoheptanedioate:D-alanyl-D-alanine ligase(ADP-forming) | H(+) + UDP-N-acetylmuramoyl-L-alanyl-D-glutamyl-6-carboxy-L-lysyl-D-alanyl-D-alanine + ADP + phosphate <=> UDP-N-acetylmuramoyl-L-alanyl-D-gamma-glutamyl-meso-2,6-diaminoheptanedioate(4-) + ATP + D-alanyl-D-alanine | intracellular | 6.3.2.10, 6.3.2.15 | SAHV_2067 | -
MNXR4792_i: N-Succinyl-LL-2,6-diaminoheptanedioate amidohydrolase | succinate(2-) + (2S,6S)-2,6-diaminopimelic acid dizwitterion <=> N-(3-carboxylatopropionyl)-LL-2,6-diaminopimelate(2-) + H2O | intracellular | 3.5.1.18 | SAHV_1737 or SAHV_1992 | -
MNXR1430_i: meso-2,6-diaminoheptanedioate carboxy-lyase (L-lysine-forming) | H(+) + meso-2,6-diaminopimelic acid dizwitterion <=> CO(2) + L-lysinium(1+) | intracellular | 4.1.1.20 | SAHV_0122 or SAHV_1388 | -
MNXR3441_i: 2-Hydroxybutane-1,2,4-tricarboxylate hydro-lyase | H2O + but-1-ene-1,2,4-tricarboxylate <=> (2R)-homocitrate | intracellular | 4.2.1.114, 4.2.1.36, 4.2.1.79 | SAHV_1338 | -

Genes: SAHV_1316, SAHV_1381, SAHV_1382, SAHV_1317, SAHV_2067, SAHV_1383, SAHV_1384, SAHV_1385, SAHV_1042, SAHV_1737, SAHV_1992, SAHV_0122, SAHV_1388, SAHV_1338, SAHV_1050